Pathway: Secondary bile acid biosynthesis - Mycobacterium tuberculosis KZN 4207
KEGG pathway mtk00121
Organism: Mycobacterium tuberculosis KZN 4207 (Prokaryotes > Bacteria > Actinomycetota > Mycobacterium)
Derived from the reference map by orthology, which does not show that the pathway is active here.
Class: Metabolism > Lipid metabolism

## Genes
TBSG_03082: short-chain type dehydrogenase/reductase [K00076; EC 1.1.1.159]
